Tetrahydrobiopterin metabolism in Salmonella enterica subsp enterica serovar Agona str 02 O 05
Subsystem of AGORA2 Salmonella enterica subsp enterica serovar Agona str 02 O 05, a genome-scale metabolic model of Salmonella enterica subsp enterica serovar Agona str 02 O 05, version 2.01. It holds 3 reactions and 2 genes.

1. 6, 7-Dihydropteridine Reductase (DHPR), EC 1.5.1.34
   6,7-dihydrobiopterin + H+ + NADH => NAD+ + 5,6,7,8-tetrahydrobiopterin  (cytosol)
   Genes: SA02_RS16255

2. GTP Cyclohydrolase I (GTPCI), EC 3.5.4.16
   GTP + H2O => 7,8-dihydroneopterin 3-triphosphate(4-) + Formate + H+  (cytosol)
   Genes: 1265665.3.4720_1.peg

3. NADPH:6, 7-Dihydropteridine Oxidoreductase Ec:1.5.1.34 (r0398)
   6,7-dihydrobiopterin + H+ + NADPH => NADP+ + 5,6,7,8-tetrahydrobiopterin  (cytosol)
   Genes: SA02_RS16255